L_gasseri (behzadk/ParaGEM): Pyruvate metabolism
Organism: an organism or community that the file does not name
6 reactions and 5 genes.
The model file names no subsystems; reactions are grouped by the subsystem or pathway that their identifiers have in BiGG, VMH, KEGG or MetaCyc, so a group may be only a fragment of its pathway.

- Acetaldehyde + CoA + NAD+ <-> Acetyl-CoA + H+ + NADH in the cytosol. Acetaldehyde dehydrogenase (acetylating) (EC 1.2.1.10), encoded by ABJ60911_1.
- Acetyl-CoA + Phosphate <-> Acetyl phosphate + CoA in the cytosol. Phosphotransacetylase (EC 2.3.1.8), encoded by ABJ60659_1.
- Acetate + ATP <-> Acetyl phosphate + ADP in the cytosol. Acetate kinase (EC 2.7.2.15), encoded by ABJ60632_1.
- Acetol + H+ + NADPH -> (S)-Propane-1,2-diol + NADP+ in the cytosol. Aldose reductase (acetol), no gene assigned.
- D-Lactate + NAD+ <-> H+ + NADH + Pyruvate in the cytosol. D-lactate dehydrogenase (EC 1.1.1.28), encoded by ABJ59458_1.
- H+ + H2O + 1.5 O2 + Phosphate + Pyruvate -> Acetyl phosphate + CO2 + 2 Hydrogen peroxide in the cytosol. Pyruvate Oxidase (2), encoded by ABJ61167_1.